De Novo Triacylglycerol Biosynthesis TG(a-25:0/15:0/18:0) (SMP0110733, PW111776)

Organism: Bos taurus
Category: Metabolic

Summary:
A triglyceride (TG, triacylglycerol, TAG, or triacylglyceride) is an ester derived from glycerol and three fatty acids. Triglycerides are the main constituents of body fat in humans and other animals, as well as vegetable fat. They are also present in the blood to enable the bidirectional transference of adipose fat and blood glucose from the liver, and are a major component of human skin oils (Wikipedia). De novo biosynthesis of triglycerides is also known as the phosphatidic acid pathway, and it is mainly associated with the liver and adipose tissue. All membrane-localized enzymes are coloured dark green in the image. First, dihydroxyacetone phosphate (or glycerone phosphate) from glycolysis is used by the cytosolic enzyme glycerol-3-phosphate dehydrogenase [NAD(+)] to synthesize sn-glycerol 3-phosphate. Second, the mitochondrial outer membrane enzyme glycerol-3-phosphate acyltransferase esterifies an acyl-group to the sn-1 position of sn-glycerol 3-phosphate to form 1-acyl-sn-glycerol 3-phosphate (lysophosphatidic acid or LPA). The next three steps are localized to the endoplasmic reticulum membrane. The enzyme 1-acyl-sn-glycerol-3-phosphate acyltransferase converts LPA into phosphatidic acid (1,2-diacyl-sn-glycerol 3-phosphate) by esterifying an acyl-group to the sn-2 position of the glycerol backbone. Next, magnesium-dependent phosphatidate phosphatase catalyzes the conversion of phosphatidic acid into diacylglycerol. Last, the enzyme diacylglycerol O-acyltransferase synthesizes triacylglycerol from diacylglycerol and a fatty acyl-CoA.

Reactions and transport:
1. NADH + Dihydroxyacetone phosphate + Hydrogen Ion => NAD + Glycerol 3-phosphate; enzyme: Glycerol-3-phosphate dehydrogenase [NAD(+)], cytoplasmic (GPD1)
2. Anteisopentacosanoyl-CoA + Glycerol 3-phosphate => Coenzyme A + LPA(a-25:0/0:0); enzyme: Dihydroxyacetone phosphate acyltransferase (GNPAT)
3. Transport: LPA(a-25:0/0:0) [Mitochondrial Outer Membrane] => LPA(a-25:0/0:0) [Endoplasmic Reticulum Membrane]
4. LPA(a-25:0/0:0) + Pentadecanoyl-CoA => Coenzyme A + PA(a-25:0/15:0); enzyme: 1-acyl-sn-glycerol-3-phosphate acyltransferase alpha (AGPAT1)
5. PA(a-25:0/15:0) + Water => DG(a-25:0/15:0/0:0) + Phosphate; enzyme: Lipin 1 (LPIN1)
6. DG(a-25:0/15:0/0:0) + Stearoyl-CoA => Coenzyme A + TG(a-25:0/15:0/18:0); enzyme: Diacylglycerol O-acyltransferase 1 (DGAT1)

Linked pathways:
Glycolysis via Dihydroxyacetone phosphate

Proteins:
Glycerol-3-phosphate dehydrogenase [NAD(+)], cytoplasmic (GPD1, Q5EA88); Dihydroxyacetone phosphate acyltransferase (GNPAT, A4IF87); Lipin 1 (LPIN1, E1BPE8); Diacylglycerol O-acyltransferase 1 (DGAT1, Q8MK44); 1-acyl-sn-glycerol-3-phosphate acyltransferase alpha (AGPAT1, Q95JH2)

Metabolites:
Anteisopentacosanoyl-CoA; Coenzyme A; DG(a-25:0/15:0/0:0); Dihydroxyacetone phosphate; Glycerol 3-phosphate; Hydrogen Ion; LPA(a-25:0/0:0); NAD; NADH; PA(a-25:0/15:0); Pentadecanoyl-CoA; Phosphate; Stearoyl-CoA; TG(a-25:0/15:0/18:0); Water